KB18 (AGStecher/OMM12-Resource): chitin degradation to ethanol
Organism: Acutalibacter muris
5 reactions and 4 genes.

reaction | equation | compartment | EC | gene rule | PMID
(S)-malate:NAD+ oxidoreductase (decarboxylating) | NAD + L-Malate -> CO2 + Pyruvate + NADH | cytosol | 1.1.1.38 | QQR31802_1 | -
oxaloacetate carboxy-lyase (pyruvate-forming) | H+ + Oxaloacetate -> CO2 + Pyruvate | cytosol | 4.1.1.112, 4.1.1.3, 7.2.4.2 | (QQR28863_1 and QQR28864_1) or QQR31802_1 | -
Acetate:CoA ligase (AMP-forming) | ATP + CoA + Acetate -> H+ + AMP + PPi + Acetyl-CoA | cytosol | 6.2.1.1 | QQR32056_1 | -
ATP:acetate adenylyltransferase | ATP + Acetate -> PPi + Acetyl adenylate | cytosol | 6.2.1.1 | QQR32056_1 | -
acetyl adenylate:CoA acetyltransferase | CoA + Acetyl adenylate -> H+ + AMP + Acetyl-CoA | cytosol | 6.2.1.1 | QQR32056_1 | -

Genes: QQR31802_1, QQR28863_1, QQR28864_1, QQR32056_1